# Sulfur relay system - Plasmodium falciparum Dd2
KEGG pathway pfd04122
Organism: Plasmodium falciparum Dd2 (Eukaryotes > Protists > Alveolates > Apicomplexans)
The steps and any description are KEGG's general ones. This genome's genes are matched to them by orthology.
Class: Genetic Information Processing > Folding, sorting and degradation

Interactions and regulation (reference wiring, genes placed by orthology):
PFDG_01738 [CTU1] activates PFDG_04524 [CTU2].
PFDG_00130 [iscS] activates PFDG_03395 [MOCS3].
PFDG_01002 [URM1] activates PFDG_03395 [MOCS3].

Genes:
PFDG_00130: hypothetical protein similar to cysteine desulphurase [K04487; EC 2.8.1.7]
PFDG_01002: conserved hypothetical protein [K12161]
PFDG_03395: conserved hypothetical protein [K11996; EC 2.7.7.80, 2.8.1.11]
PFDG_01738: hypothetical protein [K14168; EC 2.7.7.-]
PFDG_04524: conserved hypothetical protein [K14169]
